Cell Envelope Biosynthesis in Yersinia enterocolitica subsp enterocolitica 8081
Subsystem of EMBL GEMs Yersinia enterocolitica subsp enterocolitica 8081, a genome-scale metabolic model of Yersinia enterocolitica subsp enterocolitica 8081. It holds 116 reactions and 54 genes.
The model file names no subsystems; reactions are grouped by the subsystem or pathway that their identifiers have in BiGG, VMH, KEGG or MetaCyc, so a group may be only a fragment of its pathway.

1. 3-oxoacyl-[acyl-carrier-protein] reductase (n-C4:0), EC 1.1.1.100
   Acetoacetyl-ACP + H+ + NADPH <-> (3R)-3-Hydroxyacyl-[acyl-carrier protein] + NADP+  (cytosol)
   Genes: YP_001005139.1 or YP_001005924.1 or YP_001006314.1

2. 3-hydroxyacyl-[acyl-carrier-protein] dehydratase (n-C4:0), EC 4.2.1.58
   (3R)-3-Hydroxyacyl-[acyl-carrier protein] -> But-2-enoyl-[acyl-carrier protein] + H2O  (cytosol)
   Genes: YP_001005243.1 or YP_001005871.1 or YP_001007447.1

3. Enoyl-[acyl-carrier-protein] reductase (NADH) (n-C4:0), EC 2.3.1.-
   But-2-enoyl-[acyl-carrier protein] + H+ + NADH -> Butyryl-ACP (n-C4:0ACP) + NAD+  (cytosol)

4. 3-oxoacyl-[acyl-carrier-protein] synthase (n-C6:0), EC 2.3.1.86
   Butyryl-ACP (n-C4:0ACP) + H+ + Malonyl-[acyl-carrier protein] -> 3-Oxohexanoyl-[acyl-carrier protein] + Acyl carrier protein + CO2  (cytosol)
   Genes: YP_001005249.1 or YP_001005252.1 or YP_001005608.1 or YP_001005869.1 or YP_001005926.1

5. 3-oxoacyl-[acyl-carrier-protein] reductase (n-C6:0), EC 2.3.1.86
   3-Oxohexanoyl-[acyl-carrier protein] + H+ + NADPH <-> (R)-3-Hydroxyhexanoyl-[acyl-carrier protein] + NADP+  (cytosol)
   Genes: YP_001005139.1 or YP_001005924.1 or YP_001006314.1

6. 3-hydroxyacyl-[acyl-carrier-protein] dehydratase (n-C6:0), EC 4.2.1.59
   (R)-3-Hydroxyhexanoyl-[acyl-carrier protein] -> H2O + Trans-Hex-2-enoyl-[acyl-carrier protein]  (cytosol)
   Genes: YP_001005243.1 or YP_001005871.1 or YP_001007447.1

7. Enoyl-[acyl-carrier-protein] reductase (NADPH) (n-C6:0), EC 2.3.1.86
   H+ + NADPH + Trans-Hex-2-enoyl-[acyl-carrier protein] -> Hexanoyl-ACP (n-C6:0ACP) + NADP+  (cytosol)

8. 3-oxoacyl-[acyl-carrier-protein] synthase (n-C8:0), EC 2.3.1.86
   H+ + Hexanoyl-ACP (n-C6:0ACP) + Malonyl-[acyl-carrier protein] -> 3-Oxooctanoyl-[acyl-carrier protein] + Acyl carrier protein + CO2  (cytosol)
   Genes: YP_001005249.1 or YP_001005252.1 or YP_001005608.1 or YP_001005869.1 or YP_001005926.1

9. 3-oxoacyl-[acyl-carrier-protein] reductase (n-C8:0), EC 2.3.1.86
   3-Oxooctanoyl-[acyl-carrier protein] + H+ + NADPH <-> (R)-3-Hydroxyoctanoyl-[acyl-carrier protein] + NADP+  (cytosol)
   Genes: YP_001005139.1 or YP_001005924.1 or YP_001006314.1

10. 3-hydroxyacyl-[acyl-carrier-protein] dehydratase (n-C8:0), EC 4.2.1.59
   (R)-3-Hydroxyoctanoyl-[acyl-carrier protein] -> H2O + Trans-Oct-2-enoyl-[acyl-carrier protein]  (cytosol)
   Genes: YP_001005243.1 or YP_001005871.1 or YP_001007447.1

11. Enoyl-[acyl-carrier-protein] reductase (NADH) (n-C8:0), EC 2.3.1.-
   H+ + NADH + Trans-Oct-2-enoyl-[acyl-carrier protein] -> NAD+ + Octanoyl-ACP (n-C8:0ACP)  (cytosol)

12. 3-oxoacyl-[acyl-carrier-protein] synthase (n-C10:0), EC 2.3.1.86
   H+ + Malonyl-[acyl-carrier protein] + Octanoyl-ACP (n-C8:0ACP) -> 3-Oxodecanoyl-[acyl-carrier protein] + Acyl carrier protein + CO2  (cytosol)
   Genes: YP_001005249.1 or YP_001005252.1 or YP_001005608.1 or YP_001005869.1 or YP_001005926.1

13. 3-oxoacyl-[acyl-carrier-protein] reductase (n-C10:0), EC 2.3.1.86
   3-Oxodecanoyl-[acyl-carrier protein] + H+ + NADPH <-> (R)-3-Hydroxydecanoyl-[acyl-carrier protein] + NADP+  (cytosol)
   Genes: YP_001005139.1 or YP_001005924.1 or YP_001006314.1

14. 3-hydroxyacyl-[acyl-carrier-protein] dehydratase (n-C10:0), EC 4.2.1.59
   (R)-3-Hydroxydecanoyl-[acyl-carrier protein] -> H2O + Trans-Dec-2-enoyl-[acyl-carrier protein]  (cytosol)
   Genes: YP_001005243.1 or YP_001005871.1 or YP_001007447.1

15. Trans-2-decenoyl-ACP isomerase
   Trans-Dec-2-enoyl-[acyl-carrier protein] <-> Cis-dec-3-enoyl-[acyl-carrier protein] (n-C10:1)  (cytosol)
   Genes: YP_001005871.1

16. 3-oxoacyl-[acyl-carrier-protein] synthase (n-C12:1), EC 2.3.1.41
   Cis-dec-3-enoyl-[acyl-carrier protein] (n-C10:1) + H+ + Malonyl-[acyl-carrier protein] -> 3-oxo-cis-dodec-5-enoyl-[acyl-carrier protein] + Acyl carrier protein + CO2  (cytosol)
   Genes: YP_001005249.1 or YP_001005252.1 or YP_001005608.1 or YP_001005869.1

17. 3-oxoacyl-[acyl-carrier-protein] reductase (n-C12:1), EC 1.1.1.100
   3-oxo-cis-dodec-5-enoyl-[acyl-carrier protein] + H+ + NADPH -> (R)-3-hydroxy-cis-dodec-5-enoyl-[acyl-carrier protein] + NADP+  (cytosol)
   Genes: YP_001005139.1 or YP_001005924.1 or YP_001006314.1

18. 3-hydroxyacyl-[acyl-carrier-protein] dehydratase (n-C12:1), EC 4.2.1.61
   (R)-3-hydroxy-cis-dodec-5-enoyl-[acyl-carrier protein] -> H2O + Trans-3-cis-5-dodecenoyl-[acyl-carrier protein]  (cytosol)
   Genes: YP_001005243.1 or YP_001005871.1 or YP_001007447.1

19. Enoyl-[acyl-carrier-protein] reductase (NADH) (n-C12:1), EC 1.3.1.9
   H+ + NADH + Trans-3-cis-5-dodecenoyl-[acyl-carrier protein] -> Cis-dodec-5-enoyl-[acyl-carrier protein] (n-C12:1) + NAD+  (cytosol)

20. 3-oxoacyl-[acyl-carrier-protein] synthase (n-C14:1), EC 2.3.1.41
   Cis-dodec-5-enoyl-[acyl-carrier protein] (n-C12:1) + H+ + Malonyl-[acyl-carrier protein] -> 3-oxo-cis-myristol-7-eoyl-[acyl-carrier protein] + Acyl carrier protein + CO2  (cytosol)
   Genes: YP_001005249.1 or YP_001005252.1 or YP_001005608.1 or YP_001005869.1

21. 3-oxoacyl-[acyl-carrier-protein] reductase (n-C14:1), EC 1.1.1.100
   3-oxo-cis-myristol-7-eoyl-[acyl-carrier protein] + H+ + NADPH -> (R)-3-hydroxy-cis-myristol-7-eoyl-[acyl-carrier protein] + NADP+  (cytosol)
   Genes: YP_001005139.1 or YP_001005924.1 or YP_001006314.1

22. 3-hydroxyacyl-[acyl-carrier-protein] dehydratase (n-C14:1), EC 4.2.1.61
   (R)-3-hydroxy-cis-myristol-7-eoyl-[acyl-carrier protein] -> H2O + Trans-3-cis-7-myristoleoyl-[acyl-carrier protein]  (cytosol)
   Genes: YP_001005243.1 or YP_001005871.1 or YP_001007447.1

23. Enoyl-[acyl-carrier-protein] reductase (NADH) (n-C14:1), EC 1.3.1.9
   H+ + NADH + Trans-3-cis-7-myristoleoyl-[acyl-carrier protein] -> NAD+ + Cis-tetradec-7-enoyl-[acyl-carrier protein] (n-C14:1)  (cytosol)

24. 3-oxoacyl-[acyl-carrier-protein] synthase (n-C16:1), EC 2.3.1.41
   H+ + Malonyl-[acyl-carrier protein] + Cis-tetradec-7-enoyl-[acyl-carrier protein] (n-C14:1) -> 3-oxo-cis-palm-9-eoyl-[acyl-carrier protein] + Acyl carrier protein + CO2  (cytosol)
   Genes: YP_001005249.1 or YP_001005252.1 or YP_001005608.1 or YP_001005869.1

25. 3-oxoacyl-[acyl-carrier-protein] reductase (n-C16:1), EC 1.1.1.100
   3-oxo-cis-palm-9-eoyl-[acyl-carrier protein] + H+ + NADPH -> (R)-3-hydroxy-cis-palm-9-eoyl-[acyl-carrier protein] + NADP+  (cytosol)
   Genes: YP_001005139.1 or YP_001005924.1 or YP_001006314.1

26. 3-hydroxyacyl-[acyl-carrier-protein] dehydratase (n-C16:1), EC 4.2.1.61
   (R)-3-hydroxy-cis-palm-9-eoyl-[acyl-carrier protein] -> H2O + Trans-3-cis-9-palmitoleoyl-[acyl-carrier protein]  (cytosol)
   Genes: YP_001005243.1 or YP_001005871.1 or YP_001007447.1

27. Enoyl-[acyl-carrier-protein] reductase (NADPH) (n-C16:1), EC 1.3.1.10
   H+ + NADPH + Trans-3-cis-9-palmitoleoyl-[acyl-carrier protein] -> Cis-hexadec-9-enoyl-[acyl-carrier protein] (n-C16:1) + NADP+  (cytosol)

28. 3-oxoacyl-[acyl-carrier-protein] synthase (n-C18:1), EC 2.3.1.179
   H+ + Cis-hexadec-9-enoyl-[acyl-carrier protein] (n-C16:1) + Malonyl-[acyl-carrier protein] -> 3-oxo-cis-vacc-11-enoyl-[acyl-carrier protein] + Acyl carrier protein + CO2  (cytosol)
   Genes: YP_001005249.1 or YP_001005252.1 or YP_001005869.1 or YP_001005926.1

29. 3-oxoacyl-[acyl-carrier-protein] reductase (n-C18:1), EC 1.1.1.100
   3-oxo-cis-vacc-11-enoyl-[acyl-carrier protein] + H+ + NADPH -> (R)-3-hydroxy-cis-vacc-11-enoyl-[acyl-carrier protein] + NADP+  (cytosol)
   Genes: YP_001005139.1 or YP_001005924.1 or YP_001006314.1

30. 3-hydroxyacyl-[acyl-carrier-protein] dehydratase (n-C18:1), EC 4.2.1.61
   (R)-3-hydroxy-cis-vacc-11-enoyl-[acyl-carrier protein] -> H2O + Trans-3-cis-11-vacceoyl-[acyl-carrier protein]  (cytosol)
   Genes: YP_001005243.1 or YP_001005871.1 or YP_001007447.1

31. Enoyl-[acyl-carrier-protein] reductase (NADH) (n-C18:1), EC 1.3.1.9
   H+ + NADH + Trans-3-cis-11-vacceoyl-[acyl-carrier protein] -> NAD+ + Cis-octadec-11-enoyl-[acyl-carrier protein] (n-C18:1)  (cytosol)

32. Acyl-[acyl-carrier-protein] synthetase (n-C14:0), EC 6.2.1.20
   Acyl carrier protein + ATP + Tetradecanoate (n-C14:0) -> AMP + Myristoyl-ACP (n-C14:0ACP) + Diphosphate  (cytosol)
   Genes: YP_001005242.1 or (YP_001005925.1 and YP_001007500.1)

33. 3-oxoacyl-[acyl-carrier-protein] synthase (n-C16:0), EC 2.3.1.86
   H+ + Malonyl-[acyl-carrier protein] + Myristoyl-ACP (n-C14:0ACP) -> 3-Oxohexadecanoyl-[acyl-carrier protein] + Acyl carrier protein + CO2  (cytosol)
   Genes: YP_001005249.1 or YP_001005252.1 or YP_001005608.1 or YP_001005869.1 or YP_001005926.1

34. 3-oxoacyl-[acyl-carrier-protein] reductase (n-C16:0), EC 2.3.1.86
   3-Oxohexadecanoyl-[acyl-carrier protein] + H+ + NADPH <-> R-3-hydroxypalmitoyl-[acyl-carrier protein] + NADP+  (cytosol)
   Genes: YP_001005139.1 or YP_001005924.1 or YP_001006314.1

35. 3-hydroxyacyl-[acyl-carrier-protein] dehydratase (n-C16:0), EC 4.2.1.59
   R-3-hydroxypalmitoyl-[acyl-carrier protein] -> H2O + Trans-Hexadec-2-enoyl-[acyl-carrier protein]  (cytosol)
   Genes: YP_001005243.1 or YP_001005871.1 or YP_001007447.1

36. Enoyl-[acyl-carrier-protein] reductase (NADH) (n-C16:0), EC 1.3.1.9
   H+ + NADH + Trans-Hexadec-2-enoyl-[acyl-carrier protein] -> NAD+ + Palmitoyl-ACP (n-C16:0ACP)  (cytosol)

37. 3-oxoacyl-[acyl-carrier-protein] synthase (n-C18:0), EC 2.3.1.41
   H+ + Malonyl-[acyl-carrier protein] + Palmitoyl-ACP (n-C16:0ACP) -> 3-Oxooctadecanoyl-[acyl-carrier protein] + Acyl carrier protein + CO2  (cytosol)
   Genes: YP_001005249.1 or YP_001005252.1 or YP_001005608.1 or YP_001005869.1 or YP_001005926.1

38. 3-oxoacyl-[acyl-carrier-protein] reductase (n-C18:0), EC 1.1.1.100
   3-Oxooctadecanoyl-[acyl-carrier protein] + H+ + NADPH <-> (R)-3-Hydroxyoctadecanoyl-[acyl-carrier protein] + NADP+  (cytosol)
   Genes: YP_001005139.1 or YP_001005924.1 or YP_001006314.1

39. 3-hydroxyacyl-[acyl-carrier-protein] dehydratase (n-C18:0), EC 4.2.1.61
   (R)-3-Hydroxyoctadecanoyl-[acyl-carrier protein] -> H2O + Trans-octadec-2-enoyl-[acyl-carrier protein]  (cytosol)
   Genes: YP_001005243.1 or YP_001005871.1 or YP_001007447.1

40. Enoyl-[acyl-carrier-protein] reductase (NADH) (n-C18:0), EC 1.3.1.9
   H+ + NADH + Trans-octadec-2-enoyl-[acyl-carrier protein] -> NAD+ + Octadecanoyl-ACP (n-C18:0ACP)  (cytosol)

41. Acyl-[acyl-carrier-protein] synthetase  (n-C14:1), EC 6.2.1.20
   Acyl carrier protein + ATP + Tetradecenoate (n-C14:1) -> AMP + Diphosphate + Cis-tetradec-7-enoyl-[acyl-carrier protein] (n-C14:1)  (cytosol)
   Genes: YP_001005242.1 or (YP_001005925.1 and YP_001007500.1)

42. Fatty-acyl-ACP hydrolase, EC 3.1.2.14
   H2O + Cis-tetradec-7-enoyl-[acyl-carrier protein] (n-C14:1) -> Acyl carrier protein + H+ + Tetradecenoate (n-C14:1)  (cytosol)
   Genes: YP_001007351.1

43. Acyl-[acyl-carrier-protein] synthetase  (n-C16:0), EC 6.2.1.20
   Acyl carrier protein + ATP + Hexadecanoate (n-C16:0) -> AMP + Palmitoyl-ACP (n-C16:0ACP) + Diphosphate  (cytosol)
   Genes: YP_001005242.1 or (YP_001005925.1 and YP_001007500.1)

44. Fatty-acyl-ACP hydrolase, EC 3.1.2.14
   H2O + Palmitoyl-ACP (n-C16:0ACP) -> Acyl carrier protein + H+ + Hexadecanoate (n-C16:0)  (cytosol)
   Genes: YP_001007351.1

45. Acyl-[acyl-carrier-protein] synthetase  (n-C16:1)
   Acyl carrier protein + ATP + Hexadecenoate (n-C16:1) -> AMP + Cis-hexadec-9-enoyl-[acyl-carrier protein] (n-C16:1) + Diphosphate  (cytosol)
   Genes: YP_001005242.1 or (YP_001005925.1 and YP_001007500.1)

46. Fatty-acyl-ACP hydrolase, EC 3.1.2.14
   H2O + Cis-hexadec-9-enoyl-[acyl-carrier protein] (n-C16:1) -> Acyl carrier protein + H+ + Hexadecenoate (n-C16:1)  (cytosol)
   Genes: YP_001007351.1

47. Acyl-[acyl-carrier-protein] synthetase  (n-C18:1)
   Acyl carrier protein + ATP + Octadecenoate (n-C18:1) -> AMP + Cis-octadec-11-enoyl-[acyl-carrier protein] (n-C18:1) + Diphosphate  (cytosol)
   Genes: YP_001005242.1 or (YP_001005925.1 and YP_001007500.1)

48. Acyl-[acyl-carrier-protein] synthetase  (n-C18:0), EC 6.2.1.20
   Acyl carrier protein + ATP + Octadecanoate (n-C18:0) -> AMP + Octadecanoyl-ACP (n-C18:0ACP) + Diphosphate  (cytosol)
   Genes: YP_001005925.1 and YP_001007500.1

49. Acyl-[acyl-carrier-protein] synthetase  (n-C12:0), EC 6.2.1.
   Acyl carrier protein + ATP + Dodecanoate (n-C12:0) -> AMP + Dodecanoyl-ACP (n-C12:0ACP) + Diphosphate  (cytosol)
   Genes: YP_001005925.1 and YP_001007500.1

50. 3-oxoacyl-[acyl-carrier-protein] synthase (n-C14:0), EC 2.3.1.86
   Dodecanoyl-ACP (n-C12:0ACP) + H+ + Malonyl-[acyl-carrier protein] -> 3-Oxotetradecanoyl-[acyl-carrier protein] + Acyl carrier protein + CO2  (cytosol)
   Genes: YP_001005249.1 or YP_001005252.1 or YP_001005608.1 or YP_001005869.1 or YP_001005926.1

51. 3-oxoacyl-[acyl-carrier-protein] reductase (n-C14:0), EC 2.3.1.86
   3-Oxotetradecanoyl-[acyl-carrier protein] + H+ + NADPH <-> (R)-3-Hydroxytetradecanoyl-[acyl-carrier protein] + NADP+  (cytosol)
   Genes: YP_001005139.1 or YP_001005924.1 or YP_001006314.1

52. 3-hydroxyacyl-[acyl-carrier-protein] dehydratase (n-C14:0), EC 4.2.1.59
   (R)-3-Hydroxytetradecanoyl-[acyl-carrier protein] -> H2O + Trans-Tetradec-2-enoyl-[acyl-carrier protein]  (cytosol)
   Genes: YP_001005243.1 or YP_001005871.1 or YP_001007447.1

53. Enoyl-[acyl-carrier-protein] reductase (NADH) (n-C14:0), EC 2.3.1.-
   H+ + NADH + Trans-Tetradec-2-enoyl-[acyl-carrier protein] -> Myristoyl-ACP (n-C14:0ACP) + NAD+  (cytosol)

54. Fatty-acyl-ACP hydrolase, EC 3.1.2.14
   H2O + Myristoyl-ACP (n-C14:0ACP) -> Acyl carrier protein + H+ + Tetradecanoate (n-C14:0)  (cytosol)
   Genes: YP_001007351.1

55. Acyl-[acyl-carrier-protein] synthetase  (n-C10:0), EC 6.2.1.20
   Acyl carrier protein + ATP + Decanoate (n-C10:0) -> AMP + Decanoyl-ACP (n-C10:0ACP) + Diphosphate  (cytosol)
   Genes: YP_001005925.1 and YP_001007500.1

56. 3-oxoacyl-[acyl-carrier-protein] synthase (n-C12:0), EC 2.3.1.86
   Decanoyl-ACP (n-C10:0ACP) + H+ + Malonyl-[acyl-carrier protein] -> 3-Oxododecanoyl-[acyl-carrier protein] + Acyl carrier protein + CO2  (cytosol)
   Genes: YP_001005249.1 or YP_001005252.1 or YP_001005608.1 or YP_001005869.1 or YP_001005926.1

57. 3-oxoacyl-[acyl-carrier-protein] reductase (n-C12:0), EC 2.3.1.86
   3-Oxododecanoyl-[acyl-carrier protein] + H+ + NADPH <-> (R)-3-Hydroxydodecanoyl-[acyl-carrier protein] + NADP+  (cytosol)
   Genes: YP_001005139.1 or YP_001005924.1 or YP_001006314.1

58. 3-hydroxyacyl-[acyl-carrier-protein] dehydratase (n-C12:0), EC 4.2.1.59
   (R)-3-Hydroxydodecanoyl-[acyl-carrier protein] -> H2O + Trans-Dodec-2-enoyl-[acyl-carrier protein]  (cytosol)
   Genes: YP_001005243.1 or YP_001005871.1 or YP_001007447.1

59. Enoyl-[acyl-carrier-protein] reductase (NADH) (n-C12:0), EC 2.3.1.-
   H+ + NADH + Trans-Dodec-2-enoyl-[acyl-carrier protein] -> Dodecanoyl-ACP (n-C12:0ACP) + NAD+  (cytosol)

60. Fatty-acyl-ACP hydrolase, EC 3.1.2.21
   Dodecanoyl-ACP (n-C12:0ACP) + H2O -> Acyl carrier protein + Dodecanoate (n-C12:0) + H+  (cytosol)
   Genes: YP_001007351.1

61. Acyl-[acyl-carrier-protein] synthetase  (n-C8:0), EC 6.2.1.
   Acyl carrier protein + ATP + Octanoate (n-C8:0) -> AMP + Octanoyl-ACP (n-C8:0ACP) + Diphosphate  (cytosol)
   Genes: YP_001005925.1 and YP_001007500.1

62. Fatty-acyl-ACP hydrolase, EC 3.1.2.21
   H2O + Octanoyl-ACP (n-C8:0ACP) -> Acyl carrier protein + H+ + Octanoate (n-C8:0)  (cytosol)
   Genes: YP_001007351.1

63. Fatty-acyl-ACP hydrolase, EC 3.1.2.21
   Decanoyl-ACP (n-C10:0ACP) + H2O -> Acyl carrier protein + Decanoate (n-C10:0) + H+  (cytosol)
   Genes: YP_001007351.1

64. D-alanine-D-alanine ligase (reversible), EC 6.3.2.4
   2 D-Alanine + ATP <-> ADP + D-Alanyl-D-alanine + H+ + Phosphate  (cytosol)
   Genes: YP_001005023.1 or YP_001007387.1

65. UDP-N-acetylmuramoyl-L-alanyl-D-glutamyl-meso-2,6-diaminopimeloyl-D-alanyl-D-alanine synthetase, EC 6.3.2.10
   D-Alanyl-D-alanine + ATP + UDP-N-acetylmuramoyl-L-alanyl-D-gamma-glutamyl-meso-2,6-diaminopimelate -> ADP + H+ + Phosphate + UDP-N-acetylmuramoyl-L-alanyl-D-glutamyl-meso-2,6-diaminopimeloyl-D-alanyl-D-alanine  (cytosol)
   Genes: YP_001005017.1

66. Phospho-N-acetylmuramoyl-pentapeptide-transferase (meso-2,6-diaminopimelate), EC 2.7.8.13
   Undecaprenyl phosphate + UDP-N-acetylmuramoyl-L-alanyl-D-glutamyl-meso-2,6-diaminopimeloyl-D-alanyl-D-alanine -> Undecaprenyl-diphospho-N-acetylmuramoyl-L-alanyl-D-glutamyl-meso-2,6-diaminopimeloyl-D-alanyl-D-alanine + UMP  (cytosol)
   Genes: YP_001005018.1

67. UDP-N-acetylglucosamine-N-acetylmuramyl-(pentapeptide)pyrophosphoryl-undecaprenol N-acetylglucosamine transferase, EC 2.4.1.227
   UDP-N-acetyl-D-glucosamine + Undecaprenyl-diphospho-N-acetylmuramoyl-L-alanyl-D-glutamyl-meso-2,6-diaminopimeloyl-D-alanyl-D-alanine -> H+ + Undecaprenyl-diphospho-N-acetylmuramoyl-(N-acetylglucosamine)-L-ala-D-glu-meso-2,6-diaminopimeloyl-D-ala-D-ala + UDP  (cytosol)
   Genes: YP_001005021.1

68. Fatty-acid-CoA ligase (decanoate transport via vectoral Co-A coupling)
   ATP [cytosol] + CoA [cytosol] + Decanoate (n-C10:0) [periplasm] + H+ [periplasm] -> AMP [cytosol] + Decanoyl-CoA (n-C10:0CoA) [cytosol] + H+ [cytosol] + Diphosphate [cytosol]
   Genes: YP_001006594.1

69. Fatty-acid-CoA thioesterase (decanoate), EC 3.1.2.2
   Decanoyl-CoA (n-C10:0CoA) + H2O -> CoA + Decanoate (n-C10:0) + H+  (cytosol)
   Genes: YP_001007300.1

70. Fatty-acid-CoA ligase (dodecanoate transport via vectoral Co-A coupling)
   ATP [cytosol] + CoA [cytosol] + Dodecanoate (n-C12:0) [periplasm] + H+ [periplasm] -> AMP [cytosol] + Dodecanoyl-CoA (n-C12:0CoA) [cytosol] + H+ [cytosol] + Diphosphate [cytosol]
   Genes: YP_001006594.1

71. Fatty-acid-CoA thioesterase (dodecanoate), EC 3.1.2.2
   Dodecanoyl-CoA (n-C12:0CoA) + H2O -> CoA + Dodecanoate (n-C12:0) + H+  (cytosol)
   Genes: YP_001007300.1

72. Fatty-acid-CoA ligase (tetradecanoate transport via vectoral Co-A coupling)
   ATP [cytosol] + CoA [cytosol] + H+ [periplasm] + Tetradecanoate (n-C14:0) [periplasm] -> AMP [cytosol] + H+ [cytosol] + Diphosphate [cytosol] + Tetradecanoyl-CoA (n-C14:0CoA) [cytosol]
   Genes: YP_001006594.1

73. Fatty-acid-CoA thioesterase (tetradecanoate), EC 3.1.2.2
   H2O + Tetradecanoyl-CoA (n-C14:0CoA) -> CoA + H+ + Tetradecanoate (n-C14:0)  (cytosol)
   Genes: YP_001006459.2 or YP_001007300.1

74. Fatty-acid-CoA ligase (tetradecenoate transport via vectoral Co-A coupling)
   ATP [cytosol] + CoA [cytosol] + H+ [periplasm] + Tetradecenoate (n-C14:1) [periplasm] -> AMP [cytosol] + H+ [cytosol] + Diphosphate [cytosol] + Tetradecenoyl-CoA (n-C14:1CoA) [cytosol]
   Genes: YP_001006594.1

75. Fatty-acid-CoA thioesterase (tetradecenoate)
   H2O + Tetradecenoyl-CoA (n-C14:1CoA) -> CoA + H+ + Tetradecenoate (n-C14:1)  (cytosol)
   Genes: YP_001007300.1

76. Fatty-acid-CoA ligase (hexadecanoate transport via vectoral Co-A coupling)
   ATP [cytosol] + CoA [cytosol] + H+ [periplasm] + Hexadecanoate (n-C16:0) [periplasm] -> AMP [cytosol] + H+ [cytosol] + Palmitoyl-CoA (n-C16:0CoA) [cytosol] + Diphosphate [cytosol]
   Genes: YP_001006594.1

77. Fatty-acid-CoA thioesterase (hexadecanoate), EC 3.1.2.22
   H2O + Palmitoyl-CoA (n-C16:0CoA) -> CoA + H+ + Hexadecanoate (n-C16:0)  (cytosol)
   Genes: YP_001006459.2 or YP_001007300.1

78. Fatty-acid-CoA ligase (hexadecenoate transport via vectoral Co-A coupling)
   ATP [cytosol] + CoA [cytosol] + H+ [periplasm] + Hexadecenoate (n-C16:1) [periplasm] -> AMP [cytosol] + H+ [cytosol] + Hexadecenoyl-CoA (n-C16:1CoA) [cytosol] + Diphosphate [cytosol]
   Genes: YP_001006594.1

79. Fatty-acid-CoA thioesterase (hexadecenoate)
   H2O + Hexadecenoyl-CoA (n-C16:1CoA) -> CoA + H+ + Hexadecenoate (n-C16:1)  (cytosol)
   Genes: YP_001006459.2 or YP_001007300.1

80. Fatty-acid-CoA ligase (octadecanoate transport via vectoral Co-A coupling)
   ATP [cytosol] + CoA [cytosol] + H+ [periplasm] + Octadecanoate (n-C18:0) [periplasm] -> AMP [cytosol] + H+ [cytosol] + Diphosphate [cytosol] + Stearoyl-CoA (n-C18:0CoA) [cytosol]
   Genes: YP_001006594.1

81. Fatty-acid-CoA thioesterase (octadecanoate), EC 3.1.2.2
   H2O + Stearoyl-CoA (n-C18:0CoA) -> CoA + H+ + Octadecanoate (n-C18:0)  (cytosol)
   Genes: YP_001007300.1

82. Fatty-acid-CoA ligase (octadecenoate transport via vectoral Co-A coupling)
   ATP [cytosol] + CoA [cytosol] + H+ [periplasm] + Octadecenoate (n-C18:1) [periplasm] -> AMP [cytosol] + H+ [cytosol] + Octadecenoyl-CoA (n-C18:1CoA) [cytosol] + Diphosphate [cytosol]
   Genes: YP_001006594.1

83. Fatty-acid-CoA thioesterase (octadecenoate)
   H2O + Octadecenoyl-CoA (n-C18:1CoA) -> CoA + H+ + Octadecenoate (n-C18:1)  (cytosol)
   Genes: YP_001007300.1

84. Fatty-acid-CoA ligase (hexanoate transport via vectoral Co-A coupling)
   ATP [cytosol] + CoA [cytosol] + H+ [periplasm] + Hexanoate (n-C6:0) [periplasm] -> AMP [cytosol] + H+ [cytosol] + Hexanoyl-CoA (n-C6:0CoA) [cytosol] + Diphosphate [cytosol]
   Genes: YP_001006594.1

85. Fatty-acid-CoA thioesterase (hexanoate)
   H2O + Hexanoyl-CoA (n-C6:0CoA) -> CoA + H+ + Hexanoate (n-C6:0)  (cytosol)
   Genes: YP_001007300.1

86. Fatty-acid-CoA ligase (octanoate transport via vectoral Co-A coupling)
   ATP [cytosol] + CoA [cytosol] + H+ [periplasm] + Octanoate (n-C8:0) [periplasm] -> AMP [cytosol] + H+ [cytosol] + Octanoyl-CoA (n-C8:0CoA) [cytosol] + Diphosphate [cytosol]
   Genes: YP_001006594.1

87. Fatty-acid-CoA thioesterase (octanoate)
   H2O + Octanoyl-CoA (n-C8:0CoA) -> CoA + H+ + Octanoate (n-C8:0)  (cytosol)
   Genes: YP_001007300.1

88. Glucosamine-1-phosphate N-acetyltransferase, EC 2.3.1.157
   Acetyl-CoA + D-Glucosamine 1-phosphate -> N-Acetyl-D-glucosamine 1-phosphate + CoA + H+  (cytosol)
   Genes: YP_001008336.1

89. UDP-N-acetylglucosamine diphosphorylase, EC 2.7.7.23
   N-Acetyl-D-glucosamine 1-phosphate + H+ + UTP -> Diphosphate + UDP-N-acetyl-D-glucosamine  (cytosol)
   Genes: YP_001008336.1

90. UDP-N-acetylglucosamine:undecaprenylphosphate N-acetylglucosamine -1-phosphate transferase
   UDP-N-acetyl-D-glucosamine + Undecaprenyl phosphate -> UMP + Undecaprenyl diphospho N-acetyl-glucosamine  (cytosol)
   Genes: YP_001004560.1

91. UDP-N-acetyl-D-mannosaminuronic acid transferase, EC 2.4.1.180
   UDP-N-acetyl-D-mannosaminouronate + Undecaprenyl diphospho N-acetyl-glucosamine -> H+ + UDP + Undecaprenyl-diphospho-N-acetylglucosamine-N-acetylmannosaminuronate  (cytosol)
   Genes: YP_001004571.1

92. DTDP-N-4-acetamido-4,6-dideoxy-D-galactose transferase, EC 2.4.1.325
   DTDP-4-acetamido-4,6-dideoxy-D-galactose + Undecaprenyl-diphospho-N-acetylglucosamine-N-acetylmannosaminuronate -> DTDP + H+ + Undecaprenyl-diphospho N-acetylglucosamine-N-acetylmannosaminuronate-N-acetamido-4,6-dideoxy-D-galactose  (cytosol)
   Genes: YP_001004569.1

93. UDP-N-acetylglucosamine 2-epimerase, EC 5.1.3.14
   UDP-N-acetyl-D-glucosamine <-> UDP-N-acetyl-D-mannosamine  (cytosol)
   Genes: YP_001004562.1

94. UDP-N-acetyl-D-mannosamine oxidoreductase, EC 1.1.1.336
   H2O + 2 NAD+ + UDP-N-acetyl-D-mannosamine -> 3 H+ + 2 NADH + UDP-N-acetyl-D-mannosaminouronate  (cytosol)
   Genes: YP_001004563.1

95. UDP-N-acetylglucosamine 1-carboxyvinyltransferase, EC 2.5.1.7
   Phosphoenolpyruvate + UDP-N-acetyl-D-glucosamine -> Phosphate + UDP-N-acetyl-3-O-(1-carboxyvinyl)-D-glucosamine  (cytosol)
   Genes: YP_001007900.1

96. UDP-N-acetylenolpyruvoylglucosamine reductase, EC 1.3.1.98
   H+ + NADPH + UDP-N-acetyl-3-O-(1-carboxyvinyl)-D-glucosamine -> NADP+ + UDP-N-acetylmuramate  (cytosol)
   Genes: YP_001004657.1

97. UDP-N-acetylmuramoyl-L-alanine synthetase, EC 6.3.2.8
   L-Alanine + ATP + UDP-N-acetylmuramate -> ADP + H+ + Phosphate + UDP-N-acetylmuramoyl-L-alanine  (cytosol)
   Genes: YP_001005022.1

98. UDP-N-acetylmuramoyl-L-alanyl-D-glutamate synthetase, EC 6.3.2.9
   ATP + D-Glutamate + UDP-N-acetylmuramoyl-L-alanine -> ADP + H+ + Phosphate + UDP-N-acetylmuramoyl-L-alanyl-D-glutamate  (cytosol)
   Genes: YP_001005019.1

99. UDP-N-acetylmuramoyl-L-alanyl-D-glutamyl-meso-2,6-diaminopimelate synthetase, EC 6.3.2.13
   Meso-2,6-Diaminoheptanedioate + ATP + UDP-N-acetylmuramoyl-L-alanyl-D-glutamate -> ADP + H+ + Phosphate + UDP-N-acetylmuramoyl-L-alanyl-D-gamma-glutamyl-meso-2,6-diaminopimelate  (cytosol)
   Genes: YP_001005016.1

100. Glucose-1-phosphate thymidylyltransferase, EC 2.7.7.24
   DTTP + D-Glucose 1-phosphate + H+ -> DTDPglucose + Diphosphate  (cytosol)
   Genes: YP_001004565.1

101. DTDPglucose 4,6-dehydratase, EC 4.2.1.46
   DTDPglucose -> DTDP-4-dehydro-6-deoxy-D-glucose + H2O  (cytosol)
   Genes: YP_001004564.1

102. DTDP-4-amino-4,6-dideoxy-D-glucose transaminase, EC 2.6.1.59
   DTDP-4-dehydro-6-deoxy-D-glucose + L-Glutamate -> 2-Oxoglutarate + DTDP-4-amino-4,6-dideoxy-D-galactose  (cytosol)
   Genes: YP_001004567.1

103. DTDP-4-amino-4,6-dideoxy-D-glucose acetyltransferase, EC 2.3.1.210
   Acetyl-CoA + DTDP-4-amino-4,6-dideoxy-D-galactose -> CoA + DTDP-4-acetamido-4,6-dideoxy-D-galactose + H+  (cytosol)
   Genes: YP_001004566.1

104. DTDP-4-dehydrorhamnose 3,5-epimerase, EC 5.1.3.13
   DTDP-4-dehydro-6-deoxy-D-glucose -> DTDP-4-dehydro-6-deoxy-L-mannose  (cytosol)
   Genes: YP_001007267.1

105. DTDP-4-dehydrorhamnose reductase, EC 1.1.1.133
   DTDP-4-dehydro-6-deoxy-L-mannose + H+ + NADPH -> DTDP-L-rhamnose + NADP+  (cytosol)

106. UTP-glucose-1-phosphate uridylyltransferase (irreversible), EC 2.7.7.9
   D-Glucose 1-phosphate + H+ + UTP -> Diphosphate + UDPglucose  (cytosol)
   Genes: YP_001006967.1 and YP_001006968.1

107. UDPglucose 6-dehydrogenase, EC 1.1.1.22
   H2O + 2 NAD+ + UDPglucose -> 3 H+ + 2 NADH + UDP-D-glucuronate  (cytosol)
   Genes: YP_001006476.1

108. Glutamine-fructose-6-phosphate transaminase, EC 2.6.1.16
   D-Fructose 6-phosphate + L-Glutamine -> D-Glucosamine 6-phosphate + L-Glutamate  (cytosol)
   Genes: YP_001005723.1 or YP_001008335.1

109. Phosphoglucosamine mutase, EC 5.4.2.10
   D-Glucosamine 1-phosphate <-> D-Glucosamine 6-phosphate  (cytosol)
   Genes: YP_001004800.1

110. Glutamate racemase, EC 5.1.1.3
   D-Glutamate <-> L-Glutamate  (cytosol)
   Genes: YP_001004532.1

111. Myo-inositol 1-phosphatase, EC 3.1.3.25
   H2O + 1D-myo-Inositol 1-phosphate -> Myo-Inositol + Phosphate  (cytosol)
   Genes: YP_001005386.1 or YP_001006300.1

112. Undecaprenyl-diphosphatase
   H2O + Undecaprenyl diphosphate -> H+ + Phosphate + Undecaprenyl phosphate  (cytosol)
   Genes: YP_001005783.1 or YP_001006219.1 or YP_001007833.1

113. Undecaprenyl phosphate 4-amino-4-deoxy L-arabinose synthase
   Undecaprenyl phosphate + Uridine 5''-diphospho-{beta}-4-deoxy-4-amino-L-arabinose -> Undecaprenyl phosphate-4-amino-4-deoxy-L-arabinose + UDP  (cytosol)
   Genes: YP_001008093.1

114. Undecaprenyl-diphosphatase (periplasm)
   H2O + Undecaprenyl diphosphate -> H+ + Phosphate + Undecaprenyl phosphate  (periplasm)
   Genes: YP_001005783.1 or YP_001006219.1 or YP_001007833.1

115. GDP-mannose phyrophosphatase, EC 3.6.1.21
   GDP-D-mannose + H2O -> GMP + 2 H+ + D-Mannose 1-phosphate  (cytosol)
   Genes: YP_001005488.1

116. Mannose-1-phosphate guanylyltransferase (GDP), EC 2.7.7.22
   GDP + H+ + D-Mannose 1-phosphate -> GDP-D-mannose + Phosphate  (cytosol)
   Genes: YP_001007255.1